Histidine metabolism in Pararhodospirillum photometricum DSM 122
Subsystem of KBase model GCF_000284415.1, a genome-scale metabolic model of Pararhodospirillum photometricum DSM 122. It holds 12 reactions and 15 genes.
The model file names no subsystems; reactions are grouped by the subsystem or pathway that their identifiers have in BiGG, VMH, KEGG or MetaCyc, so a group may be only a fragment of its pathway.

reaction | equation | compartment | EC | gene rule | PMID
5-Amino-2-oxopentanoate:2-oxoglutarate aminotransferase | 2-Oxoglutarate + L-histidinol-phosphate <-> L-Glutamate + imidazole acetol-phosphate | cytosol | 2.6.1.9 | RSPPHO_RS14125 | -
N-Formyl-L-glutamate amidohydrolase | H2O + N-Formyl-L-glutamate <-> L-Glutamate + Formate | cytosol | 3.5.1.68 | RSPPHO_RS02840 | -
1-(5-phospho-D-ribosyl)-ATP:diphosphate phospho-alpha-D-ribosyl-transferase | ATP + PRPP -> PPi + H+ + Phosphoribosyl-ATP | cytosol | 2.4.2.17 | RSPPHO_RS02905 or RSPPHO_RS10025 | -
Phosphoribosyl-ATP pyrophosphohydrolase | H2O + Phosphoribosyl-ATP -> PPi + 2 H+ + Phosphoribosyl-AMP | cytosol | 3.6.1.31 | RSPPHO_RS05780 and RSPPHO_RS00880 | -
1-(5-phospho-D-ribosyl)-AMP 1,6-hydrolase | H2O + Phosphoribosyl-AMP <-> phosphoribosylformiminoaicar-phosphate | cytosol | 3.5.4.19 | RSPPHO_RS05780 and RSPPHO_RS00880 | -
N-(5'-Phospho-D-ribosylformimino)-5-amino-1- (5''-phospho-D-ribosyl)-4-imidazolecarboxamide ketol-isomerase | H+ + phosphoribosylformiminoaicar-phosphate <-> phosphoribulosylformimino-AICAR-phosphate | cytosol | 5.3.1.16 | RSPPHO_RS05770 | -
Imidazole-glycerol-3-phosphate synthase | L-Glutamine + phosphoribulosylformimino-AICAR-phosphate -> L-Glutamate + 2 H+ + D-erythro-imidazol-glycerol-phosphate + AICAR | cytosol | 2.4.2.-, 4.1.3.-, 4.3.2.10 | RSPPHO_RS05765 and RSPPHO_RS05775 | -
D-erythro-1-(Imidazol-4-yl)glycerol 3-phosphate hydro-lyase | D-erythro-imidazol-glycerol-phosphate -> H2O + imidazole acetol-phosphate | cytosol | 4.2.1.19 | RSPPHO_RS05760 | -
L-Histidinol-phosphate phosphohydrolase | H2O + L-histidinol-phosphate -> Phosphate + L-Histidinol | cytosol | 3.1.3.15 | RSPPHO_RS08035 | -
L-Histidinol:NAD+ oxidoreductase | NAD + L-Histidinol <-> NADH + H+ + L-Histidinal | cytosol | 1.1.1.23 | RSPPHO_RS02910 | -
L-Histidinal:NAD+ oxidoreductase | H2O + NAD + L-Histidinal -> NADH + 2 H+ + L-Histidine | cytosol | 1.1.1.23 | RSPPHO_RS02910 | -
Imidazole acetaldehyde:NAD+ oxidoreductase | H2O + NAD + Imidazole acetaldehyde -> NADH + 2 H+ + 4-Imidazoleacetate | cytosol | 1.2.1.3 | RSPPHO_RS05240 and RSPPHO_RS04725 and RSPPHO_RS07275 | -